Enterobacter-Hormaechei (paromita98/RECONSTRUCTION-OF-GENOME-SCALE-METABOLIC-MODEL): CDP-diacylglycerol biosynthesis III
Organism: Enterobacter hormaechei
34 reactions and 3 genes.

reaction | equation | compartment | EC | gene rule | PMID
rxn00611_c0: sn-Glycerol-3-phosphate:NAD+ 2-oxidoreductase | H+ + NADH + Glycerone-phosphate -> NAD + Glycerol-3-phosphate | cytosol | 1.1.1.8 | NZ_CP035385_1_157809_158825 | -
rxn00612_c0: sn-Glycerol-3-phosphate:NADP+ 2-oxidoreductase | H+ + NADPH + Glycerone-phosphate -> NADP + Glycerol-3-phosphate | cytosol | 1.1.1.94 | NZ_CP035385_1_157809_158825 | -
rxn06141_c0: Acyl-CoA:2-acyl-sn-glycerol-3-phosphate O-acyltransferase | Acyl-CoA + 2-Acyl-sn-glycerol 3-phosphate -> H+ + CoA + 1,2-diacyl-sn-glycerol 3-phosphate | cytosol | 2.3.1.51 | NZ_CP035385_1_4039305_4038571 | -
rxn06043_c0: CTP:phosphatidate cytidyltransferase | CTP + 1,2-diacyl-sn-glycerol 3-phosphate <-> PPi + H+ + CDP-diacylglycerol | cytosol | 2.7.7.41 | NZ_CP035385_1_821684_822538 | -
rxn08083_c0: 1-tetradecanoyl-sn-glycerol 3-phosphate O-acyltransferase (n-C12:0) | H+ + Dodecanoyl-ACP + 1-dodecanoyl-sn-glycerol 3-phosphate -> ACP + 1,2-didodecanoyl-sn-glycerol 3-phosphate | cytosol | 2.3.1.51 | NZ_CP035385_1_4039305_4038571 | -
rxn08084_c0: 1-tetradecanoyl-sn-glycerol 3-phosphate O-acyltransferase (n-C14:0) | H+ + Myristoyl-ACP + 1-tetradecanoyl-sn-glycerol 3-phosphate <-> ACP + 1,2-ditetradecanoyl-sn-glycerol 3-phosphate | cytosol | 2.3.1.51 | NZ_CP035385_1_4039305_4038571 | -
rxn08307_c0: CDP-diacylglycerol synthetase (n-C14:0) | CTP + 1,2-ditetradecanoyl-sn-glycerol 3-phosphate -> PPi + H+ + CDP-1,2-ditetradecanoylglycerol | cytosol | 2.7.7.41 | NZ_CP035385_1_821684_822538 | -
rxn08306_c0: CDP-diacylglycerol synthetase (n-C12:0) | CTP + 1,2-didodecanoyl-sn-glycerol 3-phosphate -> PPi + H+ + CDP-1,2-didodecanoylglycerol | cytosol | 2.7.7.41 | NZ_CP035385_1_821684_822538 | -
rxn08085_c0: 1-tetradec-7-enoyl-sn-glycerol 3-phosphate O-acyltransferase (n-C14:1) | Tetradecenoyl-ACP + 1-tetradec-7-enoyl-sn-glycerol 3-phosphate -> ACP + 1,2-ditetradec-7-enoyl-sn-glycerol 3-phosphate | cytosol | 2.3.1.51 | NZ_CP035385_1_4039305_4038571 | -
rxn08308_c0: CDP-diacylglycerol synthetase (n-C14:1) | CTP + 1,2-ditetradec-7-enoyl-sn-glycerol 3-phosphate -> PPi + H+ + CDP-1,2-ditetradec-7-enoylglycerol | cytosol | 2.7.7.41 | NZ_CP035385_1_821684_822538 | -
rxn08086_c0: 1-hexadecanoyl-sn-glycerol 3-phosphate O-acyltransferase (n-C16:0) | Palmitoyl-ACP + 1-hexadecanoyl-sn-glycerol 3-phosphate -> ACP + 1,2-dihexadecanoyl-sn-glycerol 3-phosphate | cytosol | 2.3.1.51 | NZ_CP035385_1_4039305_4038571 | -
rxn08309_c0: CDP-diacylglycerol synthetase (n-C16:0) | CTP + 1,2-dihexadecanoyl-sn-glycerol 3-phosphate -> PPi + H+ + CDP-1,2-dihexadecanoylglycerol | cytosol | 2.7.7.41 | NZ_CP035385_1_821684_822538 | -
rxn08087_c0: 1-hexadec-7-enoyl-sn-glycerol 3-phosphate O-acyltransferase (n-C16:1) | Hexadecenoyl-ACP + 1-hexadec-9-enoyl-sn-glycerol 3-phosphate -> ACP + 1,2-dihexadec-9-enoyl-sn-glycerol 3-phosphate | cytosol | 2.3.1.51 | NZ_CP035385_1_4039305_4038571 | -
rxn08310_c0: CDP-diacylglycerol synthetase (n-C16:1) | CTP + 1,2-dihexadec-9-enoyl-sn-glycerol 3-phosphate -> PPi + H+ + CDP-1,2-dihexadec-9-enoylglycerol | cytosol | 2.7.7.41 | NZ_CP035385_1_821684_822538 | -
rxn08088_c0: 1-octadecanoyl-sn-glycerol 3-phosphate O-acyltransferase (n-C18:0) | H+ + Octadecanoyl-ACP + 1-octadecanoyl-sn-glycerol 3-phosphate -> ACP + 1,2-dioctadecanoyl-sn-glycerol 3-phosphate | cytosol | 2.3.1.51 | NZ_CP035385_1_4039305_4038571 | -
rxn08311_c0: CDP-diacylglycerol synthetase (n-C18:0) | CTP + 1,2-dioctadecanoyl-sn-glycerol 3-phosphate -> PPi + H+ + CDP-1,2-dioctadecanoylglycerol | cytosol | 2.7.7.41 | NZ_CP035385_1_821684_822538 | -
rxn08089_c0: 1-octadec-7-enoyl-sn-glycerol 3-phosphate O-acyltransferase (n-C18:1) | Octadecenoyl-ACP + 1-octadec-11-enoyl-sn-glycerol 3-phosphate -> ACP + 1,2-dioctadec-11-enoyl-sn-glycerol 3-phosphate | cytosol | 2.3.1.51 | NZ_CP035385_1_4039305_4038571 | -
rxn08312_c0: CDP-diacylglycerol synthetase (n-C18:1) | CTP + 1,2-dioctadec-11-enoyl-sn-glycerol 3-phosphate -> PPi + H+ + CDP-1,2-dioctadec-11-enoylglycerol | cytosol | 2.7.7.41 | NZ_CP035385_1_821684_822538 | -
rxn10211_c0: palmitoyl-1-acylglycerol-3-phosphate O-acyltransferase | Palmitoyl-CoA + 1-hexadecanoyl-sn-glycerol 3-phosphate -> CoA + 1,2-dihexadecanoyl-sn-glycerol 3-phosphate | cytosol | 2.3.1.51 | NZ_CP035385_1_4039305_4038571 | -
rxn10212_c0: myristoyl-1-acylglycerol-3-phosphate O-acyltransferase | H+ + Myristoyl-CoA + 1-tetradecanoyl-sn-glycerol 3-phosphate -> CoA + 1,2-ditetradecanoyl-sn-glycerol 3-phosphate | cytosol | 2.3.1.51 | NZ_CP035385_1_4039305_4038571 | -
rxn10213_c0: stearoyl-1-acylglycerol-3-phosphate O-acyltransferase | H+ + strcoa + 1-octadecanoyl-sn-glycerol 3-phosphate -> CoA + 1,2-dioctadecanoyl-sn-glycerol 3-phosphate | cytosol | 2.3.1.51 | NZ_CP035385_1_4039305_4038571 | -
rxn10214_c0: isoheptadecanoyl-1-acylglycerol-3-phosphate O-acyltransferase | fa11coa + 1-isoheptadecanoyl-sn-glycerol 3-phosphate -> H+ + CoA + 1,2-diisoheptadecanoyl-sn-glycerol 3-phosphate | cytosol | 2.3.1.51 | NZ_CP035385_1_4039305_4038571 | -
rxn10220_c0: isoheptadecanoyl-phosphatidate cytidylyltransferase | CTP + 1,2-diisoheptadecanoyl-sn-glycerol 3-phosphate <-> PPi + H+ + CDP-1,2-diisoheptadecanoylglycerol | cytosol | 2.7.7.41 | NZ_CP035385_1_821684_822538 | -
rxn10215_c0: anteisoheptadecanoyl-1-acylglycerol-3-phosphate O-acyltransferase | fa12coa + 1-anteisoheptadecanoyl-sn-glycerol 3-phosphate -> H+ + CoA + 1,2-dianteisoheptadecanoyl-sn-glycerol 3-phosphate | cytosol | 2.3.1.51 | NZ_CP035385_1_4039305_4038571 | -
rxn10221_c0: anteisoheptadecanoyl-phosphatidate cytidylyltransferase | CTP + 1,2-dianteisoheptadecanoyl-sn-glycerol 3-phosphate <-> PPi + H+ + CDP-1,2-dianteisoheptadecanoylglycerol | cytosol | 2.7.7.41 | NZ_CP035385_1_821684_822538 | -
rxn10216_c0: isotetradecanoyl-1-acylglycerol-3-phosphate O-acyltransferase | fa1coa + 1-isotetradecanoyl-sn-glycerol 3-phosphate -> H+ + CoA + 1,2-diisotetradecanoyl-sn-glycerol 3-phosphate | cytosol | 2.3.1.51 | NZ_CP035385_1_4039305_4038571 | -
rxn10222_c0: isotetradecanoyl-phosphatidate cytidylyltransferase | CTP + 1,2-diisotetradecanoyl-sn-glycerol 3-phosphate <-> PPi + H+ + CDP-1,2-diisotetradecanoylglycerol | cytosol | 2.7.7.41 | NZ_CP035385_1_821684_822538 | -
rxn10217_c0: isopentadecanoyl-1-acylglycerol-3-phosphate O-acyltransferase | fa3coa + 1-isopentadecanoyl-sn-glycerol 3-phosphate -> H+ + CoA + 1,2-diisopentadecanoyl-sn-glycerol 3-phosphate | cytosol | 2.3.1.51 | NZ_CP035385_1_4039305_4038571 | -
rxn10223_c0: isopentadecanoyl-phosphatidate cytidylyltransferase | CTP + 1,2-diisopentadecanoyl-sn-glycerol 3-phosphate <-> PPi + H+ + CDP-1,2-diisopentadecanoylglycerol | cytosol | 2.7.7.41 | NZ_CP035385_1_821684_822538 | -
rxn10218_c0: anteisopentadecanoyl-1-acylglycerol-3-phosphate O-acyltransferase | fa4coa + 1-anteisopentadecanoyl-sn-glycerol 3-phosphate -> H+ + CoA + 1,2-dianteisopentadecanoyl-sn-glycerol 3-phosphate | cytosol | 2.3.1.51 | NZ_CP035385_1_4039305_4038571 | -
rxn10224_c0: anteisopentadecanoyl-phosphatidate cytidylyltransferase | CTP + 1,2-dianteisopentadecanoyl-sn-glycerol 3-phosphate <-> PPi + H+ + CDP-1,2-dianteisopentadecanoylglycerol | cytosol | 2.7.7.41 | NZ_CP035385_1_821684_822538 | -
rxn10219_c0: isohexadecanoyl-1-acylglycerol-3-phosphate O-acyltransferase | fa6coa + 1-isohexadecanoyl-sn-glycerol 3-phosphate -> H+ + CoA + 1,2-diisohexadecanoyl-sn-glycerol 3-phosphate | cytosol | 2.3.1.51 | NZ_CP035385_1_4039305_4038571 | -
rxn10225_c0: isohexadecanoyl-phosphatidate cytidylyltransferase | CTP + 1,2-diisohexadecanoyl-sn-glycerol 3-phosphate <-> PPi + H+ + CDP-1,2-diisohexadecanoylglycerol | cytosol | 2.7.7.41 | NZ_CP035385_1_821684_822538 | -
rxn10457_c0: CDP-2-O-(3'-hydroxy)geranyl-3-O-geranyl-sn-glycerol synthase | CTP + 2-O-(3’-hydroxy)geranyl-3-O-geranyl-sn-glycerol -> PPi + CDP-2-O-(3’-hydroxy)geranyl-3-O-geranyl-sn-glycerol | cytosol | 2.7.7.41 | NZ_CP035385_1_821684_822538 | -

Genes: NZ_CP035385_1_157809_158825, NZ_CP035385_1_821684_822538, NZ_CP035385_1_4039305_4038571